One subsystem of 2702.185 (emmamglass/Gardnerella_Pangenome), a genome-scale metabolic model of Gardnerella vaginalis: 4 reactions and 1 gene.
The model file names no subsystems; reactions are grouped by the subsystem or pathway that their identifiers have in BiGG, VMH, KEGG or MetaCyc, so a group may be only a fragment of its pathway.
Identifiers like lmoi:VV02_08280 are KEGG genes, often of other species, which seem to stand in for this genome's matching genes.

1. 4-isopropenyl-7-methyloxepan-2-one lactonohydrolase, EC 3.1.1.83
   (4S,7R)-4-Isopropenyl-7-methyl-2-oxo-oxepanone + H2O -> (3S)-6-Hydroxy-3-isopropenyl-heptanoate + H+  (cytosol)
   Genes: lmoi:VV02_08280

2. Monoterpene Epsilon-Lactone Hydrolase, EC 3.1.1.83
   (3S,6S)-6-Isopropenyl-3-methyl-2-oxo-oxepanone -> (5S)-6-Hydroxy-5-isopropenyl-2-methylhexanoate  (cytosol)
   Genes: lmoi:VV02_08280

3. Monoterpene Epsilon-Lactone Hydrolase, EC 3.1.1.83
   (4R,7R)-4-Isopropenyl-7-methyl-2-oxo-oxepanone -> (3R)-6-Hydroxy-3-isopropenyl-heptanoate  (cytosol)
   Genes: lmoi:VV02_08280

4. Isopropenylmethyloxepan-2-One Lactonohydrolase, EC 3.1.1.83
   (3S,6R)-6-Isopropenyl-3-methyl-2-oxo-oxepanone -> (5R)-6-Hydroxy-5-isopropenyl-2-methylhexanoate  (cytosol)
   Genes: lmoi:VV02_08280

Subsystem: Limonene and pinene degradation